Pathway: 2-Oxocarboxylic acid metabolism - Acetobacter pasteurianus IFO 3283-01
KEGG pathway apt01210
Organism: Acetobacter pasteurianus IFO 3283-01 (Prokaryotes > Bacteria > Alphaproteobacteria > Acetobacter)
Genes are placed on KEGG's reference pathway by orthology. The organism may not use every step.
Class: Pathway map

2-Oxocarboxylic acids, also called 2-oxo acids and alpha-keto acids, are the most elementary set of metabolites that includes pyruvate (2-oxopropanoate), 2-oxobutanoate, oxaloacetate (2-oxosuccinate) and 2-oxoglutarate. This diagram illustrates the architecture of chain extension and modification reaction modules for 2-oxocarboxylic acids. The chain extension module RM001 is a tricarboxylic pathway where acetyl-CoA derived carbon is used to extend the chain length by one. The chain modification modules RM002 (including RM032) and RM033, together with a reductive amination step (RC00006 or RC00036), generate basic and branched-chain amino acids, respectively. The modification module RM030 is used in the biosynthesis of glucosinolates, a class of plant secondary metabolites, for conversion to oxime followed by addition of thio-glucose moiety. Furthermore, the chain extension from 2-oxoadipate to 2-oxosuberate is followed by coenzyme B biosynthesis in methonogenic archaea.

## Valine/isoleucine biosynthesis, pyruvate => valine / 2-oxobutanoate => isoleucine (module M00019, complete in this genome)
1. Pyruvate => (S)-2-Acetolactate. (S)-2-Acetolactate + CO2 <=> 2 Pyruvate (R00226, EC 2.2.1.6). Catalysed by acetolactate synthase I/II/III large subunit: APA01_03810, APA01_19270; acetolactate synthase I/III small subunit: APA01_19260.
2. (S)-2-Acetolactate <=> 3-Hydroxy-3-methyl-2-oxobutanoic acid (R05071, EC 1.1.1.86). Catalysed by ketol-acid reductoisomerase: APA01_19250.
3. 3-Hydroxy-3-methyl-2-oxobutanoic acid => (R)-2,3-Dihydroxy-3-methylbutanoate. (R)-2,3-Dihydroxy-3-methylbutanoate + NADP+ <=> 3-Hydroxy-3-methyl-2-oxobutanoic acid + NADPH + H+ (R04440, EC 1.1.1.86). Catalysed by ketol-acid reductoisomerase: APA01_19250.
- Alternative to steps 2-3: (S)-2-Acetolactate => (R)-2,3-Dihydroxy-3-methylbutanoate. (R)-2,3-Dihydroxy-3-methylbutanoate + NADP+ <=> (S)-2-Acetolactate + NADPH + H+ (R04439, EC 1.1.1.86). Catalysed by ketol-acid reductoisomerase: APA01_19250.
4. (R)-2,3-Dihydroxy-3-methylbutanoate => 3-Methyl-2-oxobutanoic acid. (R)-2,3-Dihydroxy-3-methylbutanoate <=> 3-Methyl-2-oxobutanoic acid + H2O (R04441, EC 4.2.1.9). Catalysed by dihydroxy-acid dehydratase: APA01_24800.
5. 3-Methyl-2-oxobutanoic acid <=> L-Valine. L-Valine + 2-Oxoglutarate <=> 3-Methyl-2-oxobutanoic acid + L-Glutamate (R01214, EC 2.6.1.42). Catalysed by branched-chain amino acid aminotransferase: APA01_19460, APA01_21420.
6. New starting compound: 2-Oxobutanoate => (S)-2-Aceto-2-hydroxybutanoate. Pyruvate + 2-Oxobutanoate <=> (S)-2-Aceto-2-hydroxybutanoate + CO2 (R08648, EC 2.2.1.6). Catalysed by acetolactate synthase I/II/III large subunit: APA01_03810, APA01_19270; acetolactate synthase I/III small subunit: APA01_19260.
7. (S)-2-Aceto-2-hydroxybutanoate <=> (R)-3-Hydroxy-3-methyl-2-oxopentanoate (R05069, EC 1.1.1.86). Catalysed by ketol-acid reductoisomerase: APA01_19250.
8. (R)-3-Hydroxy-3-methyl-2-oxopentanoate => (R)-2,3-Dihydroxy-3-methylpentanoate. (R)-2,3-Dihydroxy-3-methylpentanoate + NADP+ <=> (R)-3-Hydroxy-3-methyl-2-oxopentanoate + NADPH + H+ (R05068, EC 1.1.1.86). Catalysed by ketol-acid reductoisomerase: APA01_19250.
9. (R)-2,3-Dihydroxy-3-methylpentanoate => (S)-3-Methyl-2-oxopentanoic acid. (R)-2,3-Dihydroxy-3-methylpentanoate <=> (S)-3-Methyl-2-oxopentanoic acid + H2O (R05070, EC 4.2.1.9). Catalysed by dihydroxy-acid dehydratase: APA01_24800.
10. (S)-3-Methyl-2-oxopentanoic acid <=> L-Isoleucine. L-Isoleucine + 2-Oxoglutarate <=> (S)-3-Methyl-2-oxopentanoic acid + L-Glutamate (R02199, EC 2.6.1.42). Catalysed by branched-chain amino acid aminotransferase: APA01_19460, APA01_21420.

## Citrate cycle, first carbon oxidation, oxaloacetate => 2-oxoglutarate (module M00010, complete in this genome)
1. Oxaloacetate + Acetyl-CoA => Citrate. Citrate + CoA <=> Acetyl-CoA + H2O + Oxaloacetate (R00351, EC 2.3.3.1, 2.3.3.5). Catalysed by citrate synthase: APA01_10670; 2-methylcitrate synthase: APA01_03600.
2. Citrate => Isocitrate. Citrate <=> cis-Aconitate + H2O (R01325, EC 4.2.1.3). Catalysed by aconitate hydratase A / 2-methylisocitrate dehydratase: APA01_25120. Then: Isocitrate <=> cis-Aconitate + H2O (R01900, EC 4.2.1.3). Catalysed by aconitate hydratase A / 2-methylisocitrate dehydratase: APA01_25120. Alternatively: Citrate <=> Isocitrate (R01324, EC 4.2.1.3). Catalysed by aconitate hydratase A / 2-methylisocitrate dehydratase: APA01_25120.
3. Isocitrate => 2-Oxoglutarate. Isocitrate + NADP+ <=> Oxalosuccinate + NADPH + H+ (R01899, EC 1.1.1.42). Catalysed by isocitrate dehydrogenase: APA01_06250. Then: Oxalosuccinate <=> 2-Oxoglutarate + CO2 (R00268, EC 1.1.1.42). Catalysed by isocitrate dehydrogenase: APA01_06250. Alternatively: Isocitrate + NADP+ <=> 2-Oxoglutarate + CO2 + NADPH + H+ (R00267, EC 1.1.1.42). Catalysed by isocitrate dehydrogenase: APA01_06250. Alternatively: Isocitrate + NAD+ <=> 2-Oxoglutarate + CO2 + NADH + H+ (R00709, EC 1.1.1.41). Catalysed by isocitrate dehydrogenase (NAD+): APA01_10420.

## Ornithine biosynthesis, glutamate => ornithine (module M00028, complete in this genome)
1. L-Glutamate => N-Acetyl-L-glutamate. Acetyl-CoA + L-Glutamate <=> CoA + N-Acetyl-L-glutamate (R00259, EC 2.3.1.1). Catalysed by glutamate N-acetyltransferase / amino-acid N-acetyltransferase: argJ (APA01_26310).
2. N-Acetyl-L-glutamate => N-Acetyl-L-glutamate 5-phosphate. ATP + N-Acetyl-L-glutamate <=> ADP + N-Acetyl-L-glutamate 5-phosphate (R02649, EC 2.7.2.8). Catalysed by acetylglutamate kinase: APA01_06680.
3. N-Acetyl-L-glutamate 5-phosphate => N-Acetyl-L-glutamate 5-semialdehyde. N-Acetyl-L-glutamate 5-semialdehyde + Orthophosphate + NADP+ <=> N-Acetyl-L-glutamate 5-phosphate + NADPH + H+ (R03443, EC 1.2.1.38). Catalysed by N-acetyl-gamma-glutamyl-phosphate reductase: APA01_03310.
4. N-Acetyl-L-glutamate 5-semialdehyde => N-Acetylornithine. N-Acetylornithine + 2-Oxoglutarate <=> N-Acetyl-L-glutamate 5-semialdehyde + L-Glutamate (R02283, EC 2.6.1.11). Catalysed by acetylornithine/N-succinyldiaminopimelate aminotransferase: APA01_07300.
5. N-Acetylornithine => L-Ornithine. N-Acetylornithine + H2O <=> Acetate + L-Ornithine (R00669, EC 3.5.1.16). Catalysed by acetylornithine deacetylase: argE (APA01_41960). Alternatively: N-Acetylornithine + L-Glutamate <=> L-Ornithine + N-Acetyl-L-glutamate (R02282, EC 2.3.1.35). Catalysed by glutamate N-acetyltransferase / amino-acid N-acetyltransferase: argJ.

## Leucine biosynthesis, 2-oxoisovalerate => 2-oxoisocaproate (module M00432, complete in this genome)
1. 3-Methyl-2-oxobutanoic acid + Acetyl-CoA => alpha-Isopropylmalate. alpha-Isopropylmalate + CoA <=> Acetyl-CoA + 3-Methyl-2-oxobutanoic acid + H2O (R01213, EC 2.3.3.13). Catalysed by 2-isopropylmalate synthase: APA01_00770.
2. alpha-Isopropylmalate => (2R,3S)-3-Isopropylmalate. alpha-Isopropylmalate <=> 2-Isopropylmaleate + H2O (R03968, EC 4.2.1.33). Catalysed by 3-isopropylmalate/(R)-2-methylmalate dehydratase large subunit: APA01_17130; 3-isopropylmalate/(R)-2-methylmalate dehydratase small subunit: APA01_17120. Then: (2R,3S)-3-Isopropylmalate <=> 2-Isopropylmaleate + H2O (R04001, EC 4.2.1.33). Catalysed by 3-isopropylmalate/(R)-2-methylmalate dehydratase large subunit: APA01_17130; 3-isopropylmalate/(R)-2-methylmalate dehydratase small subunit: APA01_17120.
3. (2R,3S)-3-Isopropylmalate => 4-Methyl-2-oxopentanoate. (2R,3S)-3-Isopropylmalate + NAD+ <=> (2S)-2-Isopropyl-3-oxosuccinate + NADH + H+ (R04426, EC 1.1.1.85). Catalysed by 3-isopropylmalate dehydrogenase: APA01_17110. Then: 4-Methyl-2-oxopentanoate + CO2 <=> (2S)-2-Isopropyl-3-oxosuccinate (R01652). Non-enzymatic.

## Pyruvate oxidation, pyruvate => acetyl-CoA (module M00307, complete in this genome)
1. Pyruvate + Thiamin diphosphate => 2-(alpha-Hydroxyethyl)thiamine diphosphate. Pyruvate + Thiamin diphosphate <=> 2-(alpha-Hydroxyethyl)thiamine diphosphate + CO2 (R00014, EC 1.2.4.1, 2.2.1.6). Catalysed by pyruvate dehydrogenase E1 component subunit alpha: APA01_12180; pyruvate dehydrogenase E1 component subunit beta: APA01_12170; acetolactate synthase I/II/III large subunit: APA01_03810, APA01_19270; acetolactate synthase I/III small subunit: APA01_19260.
2. 2-(alpha-Hydroxyethyl)thiamine diphosphate + Enzyme N6-(lipoyl)lysine <=> [Dihydrolipoyllysine-residue acetyltransferase] S-acetyldihydrolipoyllysine + Thiamin diphosphate (R03270, EC 1.2.4.1). Catalysed by pyruvate dehydrogenase E1 component subunit alpha: APA01_12180; pyruvate dehydrogenase E1 component subunit beta: APA01_12170.
3. [Dihydrolipoyllysine-residue acetyltransferase] S-acetyldihydrolipoyllysine => Acetyl-CoA + Enzyme N6-(dihydrolipoyl)lysine. Acetyl-CoA + Enzyme N6-(dihydrolipoyl)lysine <=> CoA + [Dihydrolipoyllysine-residue acetyltransferase] S-acetyldihydrolipoyllysine (R02569, EC 2.3.1.12). Catalysed by pyruvate dehydrogenase E2 component (dihydrolipoyllysine-residue acetyltransferase): APA01_05960, APA01_12160.
- Alternative to steps 1-3: Pyruvate => Acetyl-CoA. Pyruvate + CoA + NAD+ <=> Acetyl-CoA + CO2 + NADH + H+ (R00209, EC 1.2.1.104). Catalysed by pyruvate dehydrogenase E1 component subunit alpha: APA01_12180; pyruvate dehydrogenase E1 component subunit beta: APA01_12170; dihydrolipoyl dehydrogenase: APA01_07680, APA01_12150; pyruvate dehydrogenase E2 component (dihydrolipoyllysine-residue acetyltransferase): APA01_05960, APA01_12160. Alternatively: 2 Reduced ferredoxin + Acetyl-CoA + CO2 + 2 H+ <=> 2 Oxidized ferredoxin + Pyruvate + CoA (R01196, EC 1.2.7.1). Catalysed by pyruvate-ferredoxin/flavodoxin oxidoreductase: APA01_14730. Alternatively: Pyruvate + CoA + Oxidized flavodoxin <=> Acetyl-CoA + CO2 + Reduced flavodoxin (R10866, EC 1.2.8.1). Catalysed by pyruvate-ferredoxin/flavodoxin oxidoreductase: APA01_14730.
4. Enzyme N6-(dihydrolipoyl)lysine => Enzyme N6-(lipoyl)lysine. Enzyme N6-(dihydrolipoyl)lysine + NAD+ <=> Enzyme N6-(lipoyl)lysine + NADH + H+ (R07618, EC 1.8.1.4). Catalysed by dihydrolipoyl dehydrogenase: APA01_07680, APA01_12150.

## Isoleucine biosynthesis, pyruvate => 2-oxobutanoate (module M00535, partly present)
1. Pyruvate => (R)-2-Methylmalate. Reaction R07399. No gene is listed for this step.
2. (R)-2-Methylmalate => 2-Methylmaleate. (R)-2-Methylmalate <=> 2-Methylmaleate + H2O (R03896, EC 4.2.1.35). Catalysed by 3-isopropylmalate/(R)-2-methylmalate dehydratase large subunit: APA01_17130; 3-isopropylmalate/(R)-2-methylmalate dehydratase small subunit: APA01_17120.
3. 2-Methylmaleate => D-erythro-3-Methylmalate. 2-Methylmaleate + H2O <=> D-erythro-3-Methylmalate (R03898, EC 4.2.1.35). Catalysed by 3-isopropylmalate/(R)-2-methylmalate dehydratase large subunit: APA01_17130; 3-isopropylmalate/(R)-2-methylmalate dehydratase small subunit: APA01_17120.
4. D-erythro-3-Methylmalate => 2-Oxobutanoate. 2-Oxobutanoate + CO2 + NADH + H+ <=> D-erythro-3-Methylmalate + NAD+ (R00994, EC 1.1.1.85). Catalysed by 3-isopropylmalate dehydrogenase: APA01_17110.

## Further reactions
- L-Aspartate => 4-Phospho-L-aspartate. ATP + L-Aspartate <=> ADP + 4-Phospho-L-aspartate (R00480, EC 2.7.2.4). Catalysed by aspartate kinase: APA01_11270.
- 4-Phospho-L-aspartate => L-Aspartate 4-semialdehyde. L-Aspartate 4-semialdehyde + Orthophosphate + NADP+ <=> 4-Phospho-L-aspartate + NADPH + H+ (R02291, EC 1.2.1.11). Catalysed by aspartate-semialdehyde dehydrogenase: APA01_00300.
- Links 2-Oxoglutarate + L-Phenylalanine and L-Glutamate + Phenylpyruvate. L-Phenylalanine + 2-Oxoglutarate <=> Phenylpyruvate + L-Glutamate (R00694, EC 2.6.1.1). Catalysed by aspartate aminotransferase: APA01_19530, APA01_19540, APA01_20750.
- Links 2-Oxoglutarate + L-Tyrosine and L-Glutamate + 3-(4-Hydroxyphenyl)pyruvate. L-Tyrosine + 2-Oxoglutarate <=> 3-(4-Hydroxyphenyl)pyruvate + L-Glutamate (R00734, EC 2.6.1.1). Catalysed by aspartate aminotransferase: APA01_19530, APA01_19540, APA01_20750.
- 2-Oxoglutarate => Succinyl-CoA. 2-Oxoglutarate + CoA + NAD+ <=> Succinyl-CoA + CO2 + NADH + H+ (R08549, EC 1.2.1.105). Catalysed by 2-oxoglutarate dehydrogenase E1 component: APA01_07660; dihydrolipoyl dehydrogenase: APA01_07680, APA01_12150; 2-oxoglutarate dehydrogenase E2 component (dihydrolipoamide succinyltransferase): APA01_07670.
- 2-Oxoadipate => Glutaryl-CoA. 2-Oxoadipate + CoA + NAD+ <=> Glutaryl-CoA + CO2 + NADH + H+ (R01933, EC 1.2.1.-). Catalysed by dihydrolipoyl dehydrogenase: APA01_07680, APA01_12150; 2-oxoglutarate dehydrogenase E2 component (dihydrolipoamide succinyltransferase): APA01_07670.
- (S)-2-Acetolactate => (R)-Acetoin. (S)-2-Acetolactate <=> (R)-Acetoin + CO2 (R02948, EC 4.1.1.5). Catalysed by acetolactate decarboxylase: aldC (APA01_03800).
- 3-Methyl-2-oxobutanoic acid => 2-Methylpropanoyl-CoA. 3-Methyl-2-oxobutanoic acid + CoA + NAD+ <=> 2-Methylpropanoyl-CoA + CO2 + NADH + H+ (R01210, EC 1.2.1.25). Catalysed by dihydrolipoyl dehydrogenase: APA01_07680, APA01_12150.
- 2-Oxobutanoate <=> (S)-2-Aminobutanoate. (S)-2-Aminobutanoate + 2-Oxoglutarate <=> 2-Oxobutanoate + L-Glutamate (R10991, EC 2.6.1.42). Catalysed by branched-chain amino acid aminotransferase: APA01_19460, APA01_21420.
- (S)-3-Methyl-2-oxopentanoic acid => (S)-2-Methylbutanoyl-CoA. (S)-3-Methyl-2-oxopentanoic acid + CoA + NAD+ <=> (S)-2-Methylbutanoyl-CoA + CO2 + NADH + H+ (R03171, EC 1.2.1.25). Catalysed by dihydrolipoyl dehydrogenase: APA01_07680, APA01_12150.
- Oxaloacetate <=> L-Aspartate. L-Aspartate + 2-Oxoglutarate <=> Oxaloacetate + L-Glutamate (R00355, EC 2.6.1.1). Catalysed by aspartate aminotransferase: APA01_19530, APA01_19540, APA01_20750.
- alpha-Isopropylmalate => (2R,3S)-3-Isopropylmalate. (2R,3S)-3-Isopropylmalate <=> alpha-Isopropylmalate (R10170, EC 4.2.1.33). Catalysed by 3-isopropylmalate/(R)-2-methylmalate dehydratase large subunit: APA01_17130; 3-isopropylmalate/(R)-2-methylmalate dehydratase small subunit: APA01_17120.
- (2R,3S)-3-Isopropylmalate => 4-Methyl-2-oxopentanoate. (2R,3S)-3-Isopropylmalate + NAD+ <=> 4-Methyl-2-oxopentanoate + CO2 + NADH + H+ (R10052, EC 1.1.1.85). Catalysed by 3-isopropylmalate dehydrogenase: APA01_17110.
- 4-Methyl-2-oxopentanoate <=> L-Leucine. L-Leucine + 2-Oxoglutarate <=> 4-Methyl-2-oxopentanoate + L-Glutamate (R01090, EC 2.6.1.42). Catalysed by branched-chain amino acid aminotransferase: APA01_19460, APA01_21420.
- 4-Methyl-2-oxopentanoate => 3-Methylbutanoyl-CoA. 4-Methyl-2-oxopentanoate + CoA + NAD+ <=> 3-Methylbutanoyl-CoA + CO2 + NADH + H+ (R01651, EC 1.2.1.25). Catalysed by dihydrolipoyl dehydrogenase: APA01_07680, APA01_12150.
- 2-(2'-Methylthio)ethylmalic acid <=> 3-(2'-Methylthio)ethylmalic acid (R08620, EC 4.2.1.170). Catalysed by 3-isopropylmalate/(R)-2-methylmalate dehydratase large subunit: APA01_17130.
- Links 2-Oxo-5-methylthiopentanoic acid and Homomethionine. 2-Oxo-5-methylthiopentanoic acid + L-Amino acid <=> Homomethionine + 2-Oxo acid (R08622, EC 2.6.1.-). Catalysed by branched-chain amino acid aminotransferase: APA01_19460, APA01_21420.
- 2-(3'-Methylthio)propylmalic acid <=> 3-(3'-Methylthio)propylmalic acid (R08624, EC 4.2.1.170). Catalysed by 3-isopropylmalate/(R)-2-methylmalate dehydratase large subunit: APA01_17130.
- Links 2-Oxo-6-methylthiohexanoic acid and Dihomomethionine. 2-Oxo-6-methylthiohexanoic acid + L-Amino acid <=> Dihomomethionine + 2-Oxo acid (R08626, EC 2.6.1.-). Catalysed by branched-chain amino acid aminotransferase: APA01_19460, APA01_21420.
- 2-(4'-Methylthio)butylmalic acid <=> 3-(4'-Methylthio)butylmalic acid (R08628, EC 4.2.1.170). Catalysed by 3-isopropylmalate/(R)-2-methylmalate dehydratase large subunit: APA01_17130.
- 2-(5'-Methylthio)pentylmalic acid <=> 3-(5'-Methylthio)pentylmalic acid (R08634, EC 4.2.1.170). Catalysed by 3-isopropylmalate/(R)-2-methylmalate dehydratase large subunit: APA01_17130.
- 2-(6'-Methylthio)hexylmalic acid <=> 3-(6'-Methylthio)hexylmalic acid (R08641, EC 4.2.1.170). Catalysed by 3-isopropylmalate/(R)-2-methylmalate dehydratase large subunit: APA01_17130.
- 2-(7'-Methylthio)heptylmalic acid <=> 3-(7'-Methylthio)heptylmalic acid (R08645, EC 4.2.1.170). Catalysed by 3-isopropylmalate/(R)-2-methylmalate dehydratase large subunit: APA01_17130.

## Modules complete in this genome
- Valine/isoleucine biosynthesis, pyruvate => valine / 2-oxobutanoate => isoleucine (M00019)
- Ornithine biosynthesis, glutamate => ornithine (M00028)
- Citrate cycle, first carbon oxidation, oxaloacetate => 2-oxoglutarate (M00010)
- Citrate cycle, second carbon oxidation, 2-oxoglutarate => oxaloacetate (M00011)
- Leucine biosynthesis, 2-oxoisovalerate => 2-oxoisocaproate (M00432)
- Pyruvate oxidation, pyruvate => acetyl-CoA (M00307)

## Related pathways
- Citrate cycle (TCA cycle); Arginine biosynthesis; Alanine, aspartate and glutamate metabolism; Glycine, serine and threonine metabolism; Cysteine and methionine metabolism; Valine, leucine and isoleucine biosynthesis; Lysine biosynthesis; Lysine degradation; Pyruvate metabolism; Propanoate metabolism; Methane metabolism
